2-Oxocarboxylic acid metabolism - Chionomys nivalis (European snow vole)
KEGG pathway cnl01210
Organism: Chionomys nivalis (European snow vole) (Eukaryotes > Animals > Mammals > Rodents)
Genes are placed on KEGG's reference pathway by orthology. The organism may not use every step.
Only part of this genome's gene assignments is listed here.
Class: Pathway map

2-Oxocarboxylic acids, also called 2-oxo acids and alpha-keto acids, are the most elementary set of metabolites that includes pyruvate (2-oxopropanoate), 2-oxobutanoate, oxaloacetate (2-oxosuccinate) and 2-oxoglutarate. This diagram illustrates the architecture of chain extension and modification reaction modules for 2-oxocarboxylic acids. The chain extension module RM001 is a tricarboxylic pathway where acetyl-CoA derived carbon is used to extend the chain length by one. The chain modification modules RM002 (including RM032) and RM033, together with a reductive amination step (RC00006 or RC00036), generate basic and branched-chain amino acids, respectively. The modification module RM030 is used in the biosynthesis of glucosinolates, a class of plant secondary metabolites, for conversion to oxime followed by addition of thio-glucose moiety. Furthermore, the chain extension from 2-oxoadipate to 2-oxosuberate is followed by coenzyme B biosynthesis in methonogenic archaea.

Citrate cycle, first carbon oxidation, oxaloacetate => 2-oxoglutarate (module M00010, complete in this genome)
Step 1: Oxaloacetate + Acetyl-CoA => Citrate. Citrate + CoA <=> Acetyl-CoA + H2O + Oxaloacetate (R00351, EC 2.3.3.1). Catalysed by citrate synthase: Cs (130866560).
Step 2: Citrate => Isocitrate. Citrate <=> cis-Aconitate + H2O (R01325, EC 4.2.1.3). Catalysed by aconitate hydratase: Aco1 (130887935), Aco2 (130888506). Then: Isocitrate <=> cis-Aconitate + H2O (R01900, EC 4.2.1.3). Catalysed by aconitate hydratase: Aco1, Aco2. Alternatively: Citrate <=> Isocitrate (R01324, EC 4.2.1.3). Catalysed by aconitate hydratase: Aco1, Aco2.
Step 3: Isocitrate => 2-Oxoglutarate. Isocitrate + NADP+ <=> Oxalosuccinate + NADPH + H+ (R01899, EC 1.1.1.42). Catalysed by isocitrate dehydrogenase: Idh2 (130865082), Idh1 (130870077). Then: Oxalosuccinate <=> 2-Oxoglutarate + CO2 (R00268, EC 1.1.1.42). Catalysed by isocitrate dehydrogenase: Idh2, Idh1. Alternatively: Isocitrate + NADP+ <=> 2-Oxoglutarate + CO2 + NADPH + H+ (R00267, EC 1.1.1.42). Catalysed by isocitrate dehydrogenase: Idh2, Idh1. Alternatively: Isocitrate + NAD+ <=> 2-Oxoglutarate + CO2 + NADH + H+ (R00709, EC 1.1.1.41). Catalysed by isocitrate dehydrogenase (NAD+): 130865525, Idh3g (130867735), Idh3a (130873856), Idh3b (130881385).

Further reactions
* 3-Methyl-2-oxobutanoic acid <=> L-Valine. L-Valine + 2-Oxoglutarate <=> 3-Methyl-2-oxobutanoic acid + L-Glutamate (R01214, EC 2.6.1.42). Catalysed by branched-chain amino acid aminotransferase: Bcat2 (130868987), Bcat1 (130881983).
* (S)-3-Methyl-2-oxopentanoic acid <=> L-Isoleucine. L-Isoleucine + 2-Oxoglutarate <=> (S)-3-Methyl-2-oxopentanoic acid + L-Glutamate (R02199, EC 2.6.1.42). Catalysed by branched-chain amino acid aminotransferase: Bcat2, Bcat1.
* L-Glutamate => N-Acetyl-L-glutamate. Acetyl-CoA + L-Glutamate <=> CoA + N-Acetyl-L-glutamate (R00259, EC 2.3.1.1). Catalysed by N-acetylglutamate synthase: Nags (130878431).
* N-Acetylornithine => L-Ornithine. N-Acetylornithine + H2O <=> Acetate + L-Ornithine (R00669, EC 3.5.1.14). Catalysed by aminoacylase: Acy1 (130873270).
* 2-Oxoglutarate <=> L-Glutamate. L-Alanine + 2-Oxoglutarate <=> Pyruvate + L-Glutamate (R00258, EC 2.6.1.2). Catalysed by alanine transaminase: Gpt2 (130863569), Gpt (130888645).
* Links 2-Oxoglutarate + L-Phenylalanine and L-Glutamate + Phenylpyruvate. L-Phenylalanine + 2-Oxoglutarate <=> Phenylpyruvate + L-Glutamate (R00694, EC 2.6.1.1). Catalysed by aspartate aminotransferase, cytoplasmic: Got1l1 (130863036), Got1 (130880066); aspartate aminotransferase, mitochondrial: Got2 (130863898), 130869710.
* Links 2-Oxoglutarate + L-Tyrosine and L-Glutamate + 3-(4-Hydroxyphenyl)pyruvate. L-Tyrosine + 2-Oxoglutarate <=> 3-(4-Hydroxyphenyl)pyruvate + L-Glutamate (R00734, EC 2.6.1.1). Catalysed by aspartate aminotransferase, cytoplasmic: Got1l1, Got1; aspartate aminotransferase, mitochondrial: Got2, 130869710.
* 2-Oxoglutarate => Succinyl-CoA. 2-Oxoglutarate + CoA + NAD+ <=> Succinyl-CoA + CO2 + NADH + H+ (R08549, EC 1.2.1.105). Catalysed by 2-oxoglutarate dehydrogenase E1 component: Ogdhl (130874924), Ogdh (130875476); dihydrolipoyl dehydrogenase: Dld (130882417); 2-oxoglutarate dehydrogenase E2 component (dihydrolipoamide succinyltransferase): Dlst (130883125).
* 2-Oxoadipate => Glutaryl-CoA. 2-Oxoadipate + CoA + NAD+ <=> Glutaryl-CoA + CO2 + NADH + H+ (R01933, EC 1.2.1.-). Catalysed by dihydrolipoyl dehydrogenase: Dld; 2-oxoglutarate dehydrogenase E2 component (dihydrolipoamide succinyltransferase): Dlst; 2-oxoadipate dehydrogenase E1 component: Dhtkd1 (130886120).
* 2-Oxoadipate <=> L-2-Aminoadipate. L-2-Aminoadipate + 2-Oxoglutarate <=> 2-Oxoadipate + L-Glutamate (R01939, EC 2.6.1.39). Catalysed by kynurenine/2-aminoadipate aminotransferase: Aadat (130862913).
* Pyruvate => Acetyl-CoA. Pyruvate + CoA + NAD+ <=> Acetyl-CoA + CO2 + NADH + H+ (R00209, EC 1.2.1.104). Catalysed by pyruvate dehydrogenase E1 component subunit alpha: Pdha1 (130867301), Pdha2 (130890181); pyruvate dehydrogenase E1 component subunit beta: Pdhb (130875170); dihydrolipoyl dehydrogenase: Dld; pyruvate dehydrogenase E2 component (dihydrolipoyllysine-residue acetyltransferase): Dlat (130872971).
* 3-Methyl-2-oxobutanoic acid => 2-Methylpropanoyl-CoA. 3-Methyl-2-oxobutanoic acid + CoA + NAD+ <=> 2-Methylpropanoyl-CoA + CO2 + NADH + H+ (R01210, EC 1.2.1.25). Catalysed by 2-oxoisovalerate dehydrogenase E1 component subunit alpha: Bckdha (130870340); 2-oxoisovalerate dehydrogenase E1 component subunit beta: Bckdhb (130872923); dihydrolipoyl dehydrogenase: Dld; 2-oxoisovalerate dehydrogenase E2 component (dihydrolipoyl transacylase): Dbt (130889651).
* 2-Oxobutanoate <=> (S)-2-Aminobutanoate. (S)-2-Aminobutanoate + 2-Oxoglutarate <=> 2-Oxobutanoate + L-Glutamate (R10991, EC 2.6.1.42). Catalysed by branched-chain amino acid aminotransferase: Bcat2, Bcat1.
* 2-Oxobutanoate <=> (S)-2-Aminobutanoate. L-Alanine + 2-Oxobutanoate <=> Pyruvate + (S)-2-Aminobutanoate (R10992, EC 2.6.1.44). Catalysed by alanine-glyoxylate transaminase / (R)-3-amino-2-methylpropionate-pyruvate transaminase: Agxt2 (130887470).
* (S)-3-Methyl-2-oxopentanoic acid => (S)-2-Methylbutanoyl-CoA. (S)-3-Methyl-2-oxopentanoic acid + CoA + NAD+ <=> (S)-2-Methylbutanoyl-CoA + CO2 + NADH + H+ (R03171, EC 1.2.1.25). Catalysed by 2-oxoisovalerate dehydrogenase E1 component subunit alpha: Bckdha; 2-oxoisovalerate dehydrogenase E1 component subunit beta: Bckdhb; dihydrolipoyl dehydrogenase: Dld; 2-oxoisovalerate dehydrogenase E2 component (dihydrolipoyl transacylase): Dbt.
* Oxaloacetate <=> L-Aspartate. L-Aspartate + 2-Oxoglutarate <=> Oxaloacetate + L-Glutamate (R00355, EC 2.6.1.1). Catalysed by aspartate aminotransferase, cytoplasmic: Got1l1, Got1; aspartate aminotransferase, mitochondrial: Got2, 130869710.
* 4-Methyl-2-oxopentanoate <=> L-Leucine. L-Leucine + 2-Oxoglutarate <=> 4-Methyl-2-oxopentanoate + L-Glutamate (R01090, EC 2.6.1.42). Catalysed by branched-chain amino acid aminotransferase: Bcat2, Bcat1.
* 4-Methyl-2-oxopentanoate => 3-Methylbutanoyl-CoA. 4-Methyl-2-oxopentanoate + CoA + NAD+ <=> 3-Methylbutanoyl-CoA + CO2 + NADH + H+ (R01651, EC 1.2.1.25). Catalysed by 2-oxoisovalerate dehydrogenase E1 component subunit alpha: Bckdha; 2-oxoisovalerate dehydrogenase E1 component subunit beta: Bckdhb; dihydrolipoyl dehydrogenase: Dld; 2-oxoisovalerate dehydrogenase E2 component (dihydrolipoyl transacylase): Dbt.
* L-Alanine <=> Pyruvate. L-Alanine + Glyoxylate <=> Pyruvate + Glycine (R00369, EC 2.6.1.44). Catalysed by alanine-glyoxylate transaminase / (R)-3-amino-2-methylpropionate-pyruvate transaminase: Agxt2; alanine-glyoxylate transaminase / serine-glyoxylate transaminase / serine-pyruvate transaminase: Agxt (130870230).
* Links 2-Oxo-5-methylthiopentanoic acid and Homomethionine. 2-Oxo-5-methylthiopentanoic acid + L-Amino acid <=> Homomethionine + 2-Oxo acid (R08622, EC 2.6.1.-). Catalysed by branched-chain amino acid aminotransferase: Bcat2, Bcat1.
* Links 2-Oxo-6-methylthiohexanoic acid and Dihomomethionine. 2-Oxo-6-methylthiohexanoic acid + L-Amino acid <=> Dihomomethionine + 2-Oxo acid (R08626, EC 2.6.1.-). Catalysed by branched-chain amino acid aminotransferase: Bcat2, Bcat1.

Modules complete in this genome
* Lysine degradation, lysine => saccharopine => acetoacetyl-CoA (M00032)
* Citrate cycle, first carbon oxidation, oxaloacetate => 2-oxoglutarate (M00010)
* Citrate cycle, second carbon oxidation, 2-oxoglutarate => oxaloacetate (M00011)
* Pyruvate oxidation, pyruvate => acetyl-CoA (M00307)
